NAD de novo biosynthesis IV (anaerobic) in an organism or community that the file does not name
Subsystem of DL (cumbof/muODE), a genome-scale metabolic model of an organism or community that the file does not name. It holds 6 reactions and 3 genes.

1. ATP:nicotinamide-nucleotide adenylyltransferase (rxn00105_c0), EC 2.7.7.18
   ATP + Nicotinamide ribonucleotide <-> PPi + NAD  (cytosol)

2. glycerone phosphate:iminosuccinate alkyltransferase (cyclizing) (rxn02988_c0), EC 2.5.1.72
   Iminoaspartate + Glycerone-phosphate -> 2 H2O + Phosphate + Quinolinate  (cytosol)
   Genes: CP102280_1_2159

3. Nicotinate-nucleotide:pyrophosphate phosphoribosyltransferase (carboxylating) (rxn02402_c0), EC 2.4.2.19
   H+ + PRPP + Quinolinate -> PPi + CO2 + Nicotinate ribonucleotide  (cytosol)
   Genes: CP102280_1_725

4. ATP:nicotinamide-nucleotide adenylyltransferase (rxn02155_c0), EC 2.7.7.18
   ATP + Nicotinate ribonucleotide <-> PPi + Deamido-NAD  (cytosol)

5. deamido-NAD+:ammonia ligase (AMP-forming) (rxn00138_c0), EC 6.3.5.1
   ATP + NH3 + Deamido-NAD -> PPi + 2 H+ + NAD + AMP  (cytosol)
   Genes: CP102280_1_1032

6. Deamido-NAD+:L-glutamine amido-ligase (AMP-forming) (rxn00190_c0), EC 6.3.5.1
   H2O + ATP + L-Glutamine + Deamido-NAD -> PPi + 2 H+ + NAD + AMP + L-Glutamate  (cytosol)
   Genes: CP102280_1_1032

Genes: CP102280_1_1032, CP102280_1_725, CP102280_1_2159